A KEGG organism pathway
Organism: Methylobacterium sp. AMS5 (Prokaryotes > Bacteria > Alphaproteobacteria > Methylobacterium)
The steps and any description are KEGG's general ones. This genome's genes are matched to them by orthology.

Reactions
- L-Tyrosine <=> 3-(4-Hydroxyphenyl)pyruvate. L-Tyrosine + 2-Oxoglutarate <=> 3-(4-Hydroxyphenyl)pyruvate + L-Glutamate (R00734, EC 2.6.1.1, 2.6.1.9). Catalysed by aspartate aminotransferase: Y590_09875; histidinol-phosphate aminotransferase: Y590_07450.
- Prephenate => 3-(4-Hydroxyphenyl)pyruvate. Prephenate + NAD+ <=> 3-(4-Hydroxyphenyl)pyruvate + CO2 + NADH + H+ (R01728, EC 1.3.1.12). Catalysed by cyclohexadieny/prephenate dehydrogenase: Y590_07445.

Name of this pathway: Novobiocin biosynthesis - Methylobacterium sp. AMS5
KEGG pathway meta00401
Class: Metabolism > Biosynthesis of other secondary metabolites
